A KEGG organism pathway
Organism: Enterobacter ludwigii EcWSU1 (Prokaryotes > Bacteria > Enterobacteria > Enterobacter)
Genes are placed on KEGG's reference pathway by orthology. The organism may not use every step.

Reaction sequence 1:
Step 1: D-Fructose 6-phosphate => D-Glucosamine 6-phosphate. L-Glutamine + D-Fructose 6-phosphate <=> L-Glutamate + D-Glucosamine 6-phosphate (R00768, EC 2.6.1.16). Catalysed by glutamine---fructose-6-phosphate transaminase (isomerizing): glmS (EcWSU1_04531).
Step 2: D-Glucosamine 6-phosphate => alpha-D-Glucosamine 1-phosphate. alpha-D-Glucosamine 1-phosphate <=> D-Glucosamine 6-phosphate (R02060, EC 5.4.2.10). Catalysed by phosphoglucosamine mutase: glmM (EcWSU1_03977).
Step 3: alpha-D-Glucosamine 1-phosphate => N-Acetyl-alpha-D-glucosamine 1-phosphate. Acetyl-CoA + alpha-D-Glucosamine 1-phosphate <=> CoA + N-Acetyl-alpha-D-glucosamine 1-phosphate (R05332, EC 2.3.1.157). Catalysed by bifunctional UDP-N-acetylglucosamine pyrophosphorylase / glucosamine-1-phosphate N-acetyltransferase: glmU (EcWSU1_04530).
Step 4: N-Acetyl-alpha-D-glucosamine 1-phosphate => UDP-N-acetyl-alpha-D-glucosamine. UTP + N-Acetyl-alpha-D-glucosamine 1-phosphate <=> Diphosphate + UDP-N-acetyl-alpha-D-glucosamine (R00416, EC 2.7.7.23). Catalysed by bifunctional UDP-N-acetylglucosamine pyrophosphorylase / glucosamine-1-phosphate N-acetyltransferase: glmU.
Step 5: UDP-N-acetyl-alpha-D-glucosamine => UDP-N-acetyl-3-(1-carboxyvinyl)-D-glucosamine. Phosphoenolpyruvate + UDP-N-acetyl-alpha-D-glucosamine <=> UDP-N-acetyl-3-(1-carboxyvinyl)-D-glucosamine + Orthophosphate (R00660, EC 2.5.1.7). Catalysed by UDP-N-acetylglucosamine 1-carboxyvinyltransferase: murA (EcWSU1_03993).
Step 6: UDP-N-acetyl-3-(1-carboxyvinyl)-D-glucosamine => UDP-N-acetylmuramate. UDP-N-acetylmuramate + NAD+ <=> UDP-N-acetyl-3-(1-carboxyvinyl)-D-glucosamine + NADH + H+ (R03191, EC 1.3.1.98). Catalysed by UDP-N-acetylmuramate dehydrogenase: murB (EcWSU1_04330). Alternatively: UDP-N-acetylmuramate + NADP+ <=> UDP-N-acetyl-3-(1-carboxyvinyl)-D-glucosamine + NADPH + H+ (R03192, EC 1.3.1.98). Catalysed by UDP-N-acetylmuramate dehydrogenase: murB.

Reaction sequence 2:
Step 1: Sedoheptulose 7-phosphate <=> D-glycero-beta-D-manno-Heptose 7-phosphate (R05645, EC 5.3.1.28). Catalysed by D-sedoheptulose 7-phosphate isomerase: gmhA (EcWSU1_00836).
Step 2: D-glycero-beta-D-manno-Heptose 7-phosphate => D-glycero-beta-D-manno-Heptose 1,7-bisphosphate. ATP + D-glycero-beta-D-manno-Heptose 7-phosphate <=> ADP + D-glycero-beta-D-manno-Heptose 1,7-bisphosphate (R05646, EC 2.7.1.167). Catalysed by D-beta-D-heptose 7-phosphate kinase / D-beta-D-heptose 1-phosphate adenosyltransferase: hldE (EcWSU1_03833).
Step 3: D-glycero-beta-D-manno-Heptose 1,7-bisphosphate => D-glycero-beta-D-manno-Heptose 1-phosphate. D-glycero-beta-D-manno-Heptose 1,7-bisphosphate + H2O <=> D-glycero-beta-D-manno-Heptose 1-phosphate + Orthophosphate (R05647, EC 3.1.3.82). Catalysed by D-glycero-D-manno-heptose 1,7-bisphosphate phosphatase: gmhB (EcWSU1_00813).
Step 4: D-glycero-beta-D-manno-Heptose 1-phosphate => ADP-D-glycero-beta-D-manno-heptose. ATP + D-glycero-beta-D-manno-Heptose 1-phosphate <=> Diphosphate + ADP-D-glycero-beta-D-manno-heptose (R05644, EC 2.7.7.70). Catalysed by D-beta-D-heptose 7-phosphate kinase / D-beta-D-heptose 1-phosphate adenosyltransferase: hldE.
Step 5: ADP-D-glycero-beta-D-manno-heptose <=> ADP-L-glycero-beta-D-manno-heptose (R05176, EC 5.1.3.20). Catalysed by ADP-L-glycero-D-manno-heptose 6-epimerase: hldD (EcWSU1_00121).

Reaction sequence 3:
Step 1: D-Ribulose 5-phosphate => D-Arabinose 5-phosphate. D-Arabinose 5-phosphate <=> D-Ribulose 5-phosphate (R01530, EC 5.3.1.13). Catalysed by arabinose-5-phosphate isomerase: kdsD (EcWSU1_04002).
Step 2: D-Arabinose 5-phosphate => 3-Deoxy-D-manno-octulosonate 8-phosphate. 3-Deoxy-D-manno-octulosonate 8-phosphate + Orthophosphate <=> Phosphoenolpyruvate + D-Arabinose 5-phosphate + H2O (R03254, EC 2.5.1.55). Catalysed by 2-dehydro-3-deoxyphosphooctonate aldolase (KDO 8-P synthase): kdsA (EcWSU1_02634).
Step 3: 3-Deoxy-D-manno-octulosonate 8-phosphate => 3-Deoxy-D-manno-octulosonate. 3-Deoxy-D-manno-octulosonate 8-phosphate + H2O <=> 3-Deoxy-D-manno-octulosonate + Orthophosphate (R03350, EC 3.1.3.45). Catalysed by 3-deoxy-D-manno-octulosonate 8-phosphate phosphatase (KDO 8-P phosphatase): kdsC (EcWSU1_04003).
Step 4: 3-Deoxy-D-manno-octulosonate => CMP-3-deoxy-D-manno-octulosonate. CTP + 3-Deoxy-D-manno-octulosonate <=> Diphosphate + CMP-3-deoxy-D-manno-octulosonate (R03351, EC 2.7.7.38). Catalysed by 3-deoxy-manno-octulosonate cytidylyltransferase (CMP-KDO synthetase): kdsB (EcWSU1_01503).

Reaction sequence 4:
Step 1: UDP-glucose => UDP-glucuronate. UDP-glucose + H2O + 2 NAD+ <=> UDP-glucuronate + 2 NADH + 2 H+ (R00286, EC 1.1.1.22). Catalysed by UDPglucose 6-dehydrogenase: ugd (EcWSU1_02955).
Step 2: UDP-glucuronate => UDP-L-Ara4O. UDP-glucuronate + NAD+ <=> UDP-L-Ara4O + CO2 + NADH + H+ (R07658, EC 1.1.1.305). Catalysed by UDP-4-amino-4-deoxy-L-arabinose formyltransferase / UDP-glucuronic acid dehydrogenase (UDP-4-keto-hexauronic acid decarboxylating): arnA (EcWSU1_04282).
Step 3: UDP-L-Ara4O => UDP-L-Ara4N. UDP-L-Ara4O + L-Glutamate <=> UDP-L-Ara4N + 2-Oxoglutarate (R07659, EC 2.6.1.87). Catalysed by UDP-4-amino-4-deoxy-L-arabinose-oxoglutarate aminotransferase: arnB (EcWSU1_04284).
Step 4: UDP-L-Ara4N => UDP-L-Ara4FN. 10-Formyltetrahydrofolate + UDP-L-Ara4N <=> Tetrahydrofolate + UDP-L-Ara4FN (R07660, EC 2.1.2.13). Catalysed by UDP-4-amino-4-deoxy-L-arabinose formyltransferase / UDP-glucuronic acid dehydrogenase (UDP-4-keto-hexauronic acid decarboxylating): arnA.
Step 5: UDP-L-Ara4FN => Undecaprenyl phosphate alpha-L-Ara4FN. UDP-L-Ara4FN + di-trans,poly-cis-Undecaprenyl phosphate <=> Undecaprenyl phosphate alpha-L-Ara4FN + UDP (R07661, EC 2.4.2.53). Catalysed by undecaprenyl-phosphate 4-deoxy-4-formamido-L-arabinose transferase: arnC (EcWSU1_04283).
Step 6: Undecaprenyl phosphate alpha-L-Ara4FN => Undecaprenyl phosphate alpha-L-Ara4N. Undecaprenyl phosphate alpha-L-Ara4FN + H2O <=> Undecaprenyl phosphate alpha-L-Ara4N + Formate (R07662, EC 3.5.1.-). Catalysed by undecaprenyl phosphate-alpha-L-ara4FN deformylase: arnD (EcWSU1_04281).

Reaction sequence 5:
Step 1: D-Glucose 1-phosphate => dTDP-glucose. dTTP + D-Glucose 1-phosphate <=> Diphosphate + dTDP-glucose (R02328, EC 2.7.7.24). Catalysed by glucose-1-phosphate thymidylyltransferase: rmlA1 (EcWSU1_02962).
Step 2: dTDP-glucose => dTDP-4-oxo-6-deoxy-D-glucose. dTDP-glucose <=> dTDP-4-oxo-6-deoxy-D-glucose + H2O (R06513, EC 4.2.1.46). Catalysed by dTDP-glucose 4,6-dehydratase: rfbB (EcWSU1_02964).
Step 3: dTDP-4-oxo-6-deoxy-D-glucose <=> dTDP-4-dehydro-beta-L-rhamnose (R06514, EC 5.1.3.13). Catalysed by dTDP-4-dehydrorhamnose 3,5-epimerase: rfbC (EcWSU1_02961).
Step 4: dTDP-4-dehydro-beta-L-rhamnose => dTDP-L-rhamnose. dTDP-L-rhamnose + NADP+ <=> dTDP-4-dehydro-beta-L-rhamnose + NADPH + H+ (R02777, EC 1.1.1.133). Catalysed by dTDP-4-dehydrorhamnose reductase: rfbD (EcWSU1_02963).

Reaction sequence 6:
Step 1: D-Glucose 1-phosphate => dTDP-glucose. Reaction R02328 (rmlA1), as in step 1 of reaction sequence 5.
Step 2: dTDP-glucose => dTDP-4-oxo-6-deoxy-D-glucose. Reaction R06513 (rfbB), as in step 2 of reaction sequence 5.
Step 3: dTDP-4-oxo-6-deoxy-D-glucose => dTDP-4-amino-4,6-dideoxy-D-galactose. dTDP-4-amino-4,6-dideoxy-D-galactose + 2-Oxoglutarate <=> dTDP-4-oxo-6-deoxy-D-glucose + L-Glutamate (R04438, EC 2.6.1.59). Catalysed by dTDP-4-amino-4,6-dideoxygalactose transaminase: rffA (EcWSU1_04382).
Step 4: dTDP-4-amino-4,6-dideoxy-D-galactose => dTDP-4-acetamido-4,6-dideoxy-alpha-D-galactose. Acetyl-CoA + dTDP-4-amino-4,6-dideoxy-D-galactose <=> CoA + dTDP-4-acetamido-4,6-dideoxy-alpha-D-galactose (R10142, EC 2.3.1.210). Catalysed by dTDP-4-amino-4,6-dideoxy-D-galactose acyltransferase: rffC (EcWSU1_04383).

Reaction sequence 7:
Step 1: alpha-D-Glucose => alpha-D-Glucose 6-phosphate. ATP + alpha-D-Glucose <=> ADP + alpha-D-Glucose 6-phosphate (R01786, EC 2.7.1.2). Catalysed by glucokinase: glk (EcWSU1_03226).
Step 2: alpha-D-Glucose 6-phosphate => D-Glucose 1-phosphate. D-Glucose 1-phosphate <=> alpha-D-Glucose 6-phosphate (R00959, EC 5.4.2.2). Catalysed by phosphoglucomutase: pgm (EcWSU1_01252).
Step 3: D-Glucose 1-phosphate => UDP-glucose. UTP + D-Glucose 1-phosphate <=> Diphosphate + UDP-glucose (R00289, EC 2.7.7.9). Catalysed by UTP--glucose-1-phosphate uridylyltransferase: galU (EcWSU1_02591), galF (EcWSU1_02965).

Reaction sequence 8:
Step 1: D-Fructose 6-phosphate <=> D-Mannose 6-phosphate. D-Mannose 6-phosphate <=> D-Fructose 6-phosphate (R00772, EC 5.3.1.8). Catalysed by mannose-6-phosphate isomerase: manA (EcWSU1_01938), manA (EcWSU1_03671).
Step 2: D-Mannose 6-phosphate <=> D-Mannose 1-phosphate (R01818, EC 5.4.2.8). Catalysed by phosphomannomutase: manB (EcWSU1_02971).
Step 3: D-Mannose 1-phosphate => GDP-mannose. GTP + D-Mannose 1-phosphate <=> Diphosphate + GDP-mannose (R00885, EC 2.7.7.13). Catalysed by mannose-1-phosphate guanylyltransferase: manC (EcWSU1_02972).

Reaction sequence 9:
Step 1: alpha-D-Galactose => alpha-D-Galactose 1-phosphate. ATP + alpha-D-Galactose <=> ADP + alpha-D-Galactose 1-phosphate (R01092, EC 2.7.1.6). Catalysed by galactokinase: galK (EcWSU1_01300).
Step 2: alpha-D-Galactose 1-phosphate => UDP-alpha-D-galactose. UDP-glucose + alpha-D-Galactose 1-phosphate <=> D-Glucose 1-phosphate + UDP-alpha-D-galactose (R00955, EC 2.7.7.12). Catalysed by UDPglucose--hexose-1-phosphate uridylyltransferase: galT (EcWSU1_01301).

Reaction sequence 10:
Step 1: GDP-mannose => GDP-4-dehydro-6-deoxy-D-mannose. GDP-mannose <=> GDP-4-dehydro-6-deoxy-D-mannose + H2O (R00888, EC 4.2.1.47). Catalysed by GDPmannose 4,6-dehydratase: gmd (EcWSU1_02976).
Step 2: GDP-4-dehydro-6-deoxy-D-mannose => GDP-L-fucose. GDP-L-fucose + NADP+ <=> GDP-4-dehydro-6-deoxy-D-mannose + NADPH + H+ (R05692, EC 1.1.1.271). Catalysed by GDP-L-fucose synthase: fcl (EcWSU1_02975).

Reaction sequence 11:
Step 1: UDP-N-acetyl-alpha-D-glucosamine <=> UDP-N-acetyl-D-mannosamine (R00420, EC 5.1.3.14). Catalysed by UDP-N-acetylglucosamine 2-epimerase (non-hydrolysing): wecB (EcWSU1_04385).
Step 2: UDP-N-acetyl-D-mannosamine => UDP-N-acetyl-D-mannosaminouronate. UDP-N-acetyl-D-mannosamine + 2 NAD+ + H2O <=> UDP-N-acetyl-D-mannosaminouronate + 2 NADH + 2 H+ (R03317, EC 1.1.1.336). Catalysed by UDP-N-acetyl-D-mannosaminuronic acid dehydrogenase: wecC (EcWSU1_04384).

Reaction sequence 12 (genes listed for only part of it):
Step 1: Sedoheptulose 7-phosphate <=> D-glycero-alpha-D-manno-Heptose 7-phosphate (R09769, EC 5.3.1.28). Catalysed by D-sedoheptulose 7-phosphate isomerase: gmhA.
Step 2: D-glycero-alpha-D-manno-Heptose 7-phosphate => D-glycero-alpha-D-manno-Heptose 1,7-bisphosphate. Reaction R09770. No gene is listed for this step.
Step 3: D-glycero-alpha-D-manno-Heptose 1,7-bisphosphate => D-glycero-alpha-D-manno-Heptose 1-phosphate. D-glycero-alpha-D-manno-Heptose 1,7-bisphosphate + H2O <=> D-glycero-alpha-D-manno-Heptose 1-phosphate + Orthophosphate (R09771, EC 3.1.3.83). Catalysed by D-glycero-D-manno-heptose 1,7-bisphosphate phosphatase: gmhB.
Step 4: D-glycero-alpha-D-manno-Heptose 1-phosphate => GDP-D-glycero-alpha-D-manno-heptose. Reaction R09772. No gene is listed for this step.

Further reactions:
* 1,6-Anhydro-N-acetyl-beta-muramate => N-Acetylmuramic acid 6-phosphate. ATP + 1,6-Anhydro-N-acetyl-beta-muramate + H2O <=> ADP + N-Acetylmuramic acid 6-phosphate (R12755, EC 2.7.1.170). Catalysed by anhydro-N-acetylmuramic acid kinase: anmK (EcWSU1_01915).
* N-Acetyl-D-glucosamine => N-Acetyl-D-glucosamine 6-phosphate. ATP + N-Acetyl-D-glucosamine <=> ADP + N-Acetyl-D-glucosamine 6-phosphate (R01201, EC 2.7.1.59). Catalysed by N-acetylglucosamine kinase: nagK (EcWSU1_01713).
* UDP-glucuronate <=> UDP-D-galacturonate (R01385, EC 5.1.3.6). Catalysed by UDP-glucuronate 4-epimerase: rfbB (EcWSU1_02954).
* UDP-glucose <=> UDP-alpha-D-galactose (R00291, EC 5.1.3.2). Catalysed by UDP-glucose 4-epimerase: galE (EcWSU1_01302).
* D-Glucose 1-phosphate => ADP-glucose. ATP + D-Glucose 1-phosphate <=> Diphosphate + ADP-glucose (R00948, EC 2.7.7.27). Catalysed by glucose-1-phosphate adenylyltransferase: glgC (EcWSU1_04212).
* alpha-D-Glucose 6-phosphate <=> D-Fructose 6-phosphate (R13199, EC 5.3.1.9). Catalysed by glucose-6-phosphate isomerase: pgi (EcWSU1_00243).
* D-Fructose => D-Fructose 6-phosphate. ATP + D-Fructose <=> ADP + D-Fructose 6-phosphate (R00760, EC 2.7.1.4). Catalysed by fructokinase: cscK (EcWSU1_00506), mak (EcWSU1_00912), scrK (EcWSU1_02286), mak (EcWSU1_03680).

This pathway is Biosynthesis of nucleotide sugars - Enterobacter ludwigii EcWSU1.
KEGG pathway eec01250
Class: Pathway map

Modules complete in this genome:
* CMP-KDO biosynthesis, ribulose-5P => CMP-KDO (M00063)
* ADP-LDmanHep biosynthesis, sedoheptulose-7P => ADP-LDmanHep (M00064)
* UDP-Glc biosynthesis, Glc => UDP-Glc (M00549)
* Und-P-alpha-L-Ara4N biosynthesis, UDP-Glc => UDP-L-Ara4FN => Und-P-alpha-L-Ara4N (M00761)
* UDP-Gal biosynthesis, Gal => UDP-Gal (M00554)
* dTDP-L-Rha biosynthesis, Glc-1P => dTDP-L-Rha (M00793)
* UDP-GlcNAc biosynthesis, prokaryotes, Fru-6P => UDP-GlcNAc (M00909)
* UDP-MurNAc biosynthesis, Fru-6P => UDP-MurNAc (M00995)
* GDP-L-Fuc biosynthesis, GDP-Man => GDP-L-Fuc (M01016)
* UDP-GlcA/GalA biosynthesis, UDP-Glc => UDP-GlcA => UDP-GalA (M00999)
* UDP-ManNAcA biosynthesis, UDP-GlcNAc => UDP-ManNAcA (M01014)
* dTDP-D-Fuc4NAc biosynthesis, Glc-1P => dTDP-D-Fuc4NAc (M01025)
* GDP-Man biosynthesis, Fru-6P => GDP-Man (M01000)
